SRR9220405.asm1 (Gibbons-Lab/2021_microbiome_course_data): penicillin breakdown
Organism: an organism or community that the file does not name
3 reactions and 4 genes.
The model file names no subsystems; reactions are grouped by the subsystem or pathway that their identifiers have in BiGG, VMH, KEGG or MetaCyc, so a group may be only a fragment of its pathway.

1. 6 aminopenicillanic acid transport via outer membrane porin (6APAt1)
   6 Aminopenicillanic acid [extracellular space] ⇌ 6 Aminopenicillanic acid [periplasm]
   Genes: k141_176_148 or k141_181_131 or k141_18_86 or k141_191_58
   MetaNetX MNXR95094

2. Penicillin Amidase (PENAM), EC 3.5.1.11
   H2O + Penicillin G C16H18N2O4S ⇌ 6 Aminopenicillanic acid + Phenylacetic acid  (periplasm)
   KEGG R04103; MetaNetX MNXR102481

3. Penicillin transport via outer membrane porin (PENGt1)
   Penicillin G C16H18N2O4S [extracellular space] ⇌ Penicillin G C16H18N2O4S [periplasm]
   Genes: k141_176_148 or k141_181_131 or k141_18_86 or k141_191_58
   MetaNetX MNXR102484

Genes: k141_176_148, k141_181_131, k141_18_86, k141_191_58